Cacetobut_824Reg (ErlonMendes/Engenharia-Quimica-MATLAB): Glycine, serine, alanine, and threonine metabolism
Organism: Clostridium acetobutylicum ATCC 824
3 reactions.
The model file names no subsystems; reactions are grouped by the subsystem or pathway that their identifiers have in BiGG, VMH, KEGG or MetaCyc, so a group may be only a fragment of its pathway.

- L-Threonine <=> Acetaldehyde + Glycine in the cytoplasm. THRAr, no gene assigned.
- ATP C10H12N5O13P3 + L-Aspartate => ADP C10H12N5O10P2 + a_4pasp in the cytoplasm. ASPKi, no gene assigned.
- H+ + NADH + Hydroxypyruvate <=> NAD+ + glyc_R in the cytoplasm. GLYD, no gene assigned.